One subsystem of Lreu_draft_1 (Lactobacillus_reuteri_MM41A_GEM), a genome-scale metabolic model of Limosilactobacillus reuteri: 9 reactions and 10 genes.
The model file names no subsystems; reactions are grouped by the subsystem or pathway that their identifiers have in BiGG, VMH, KEGG or MetaCyc, so a group may be only a fragment of its pathway.

1. Acetylornithine transaminase, EC 2.6.1.11
   N2-Acetyl-L-ornithine + 2-Oxoglutarate ⇌ N-Acetyl-L-glutamate 5-semialdehyde + L-Glutamate  (cytosol)
   Genes: MBLCLPDI_00215

2. Glutamate 5-kinase, EC 2.7.2.11
   ATP + L-Glutamate → ADP + L-Glutamate 5-phosphate  (cytosol)
   Genes: MBLCLPDI_00376

3. Glutamate-5-semialdehyde dehydrogenase, EC 1.2.1.41
   L-Glutamate 5-phosphate + H+ + NADPH → L-Glutamate 5-semialdehyde + NADP+ + Phosphate  (cytosol)
   Genes: MBLCLPDI_00375

4. Argininosuccinate synthase, EC 6.3.4.5
   L-Aspartate + ATP + L-Citrulline → AMP + N(omega)-(L-Arginino)succinate + H+ + Diphosphate  (cytosol)
   Genes: MBLCLPDI_00819

5. Argininosuccinate lyase, EC 4.3.2.1
   N(omega)-(L-Arginino)succinate ⇌ L-Arginine + Fumarate  (cytosol)
   Genes: MBLCLPDI_00820

6. Arginyl tRNA synthetase
   L-Arginine + ATP + TRNA(Arg) → AMP + L-Arginyl-tRNA(Arg) + H+ + Diphosphate  (cytosol)
   Genes: MBLCLPDI_01405

7. Carbamoyl-phosphate synthase (glutamine-hydrolysing), EC 6.3.5.5
   2 ATP + L-Glutamine + H2O + Bicarbonate → 2 ADP + Carbamoyl phosphate + L-Glutamate + 2 H+ + Phosphate  (cytosol)
   Genes: MBLCLPDI_00091 and MBLCLPDI_00090

8. Methylthioadenosine nucleosidase, EC 3.2.2.16, 3.2.2.9
   5-Methylthioadenosine + H2O → 5-Methylthio-D-ribose + Adenine  (cytosol)
   Genes: MBLCLPDI_00684

9. Pyrroline-5-carboxylate reductase, EC 1.5.1.2
   1-Pyrroline-5-carboxylate + 2 H+ + NADPH → NADP+ + L-Proline  (cytosol)
   Genes: MBLCLPDI_00374

Subsystem: Arginine and proline metabolism